AlgaGEM (anvasquezre/cobrapy_pipeline): Terpenoid biosynthesis
Organism: an organism or community that the file does not name
9 reactions and 15 genes.

1. isopentenyl-diphosphate delta-isomerase II / isopentenyl diphosphate:dimethylallyl diphosphate isomerase II (IPP2), EC 5.3.3.2
   Isopentenyl diphosphate <-> Dimethylallyl diphosphate  (cytosol)
   Genes: CHLREDRAFT_24471

2. geranylgeranyl pyrophosphate synthase, putative / GGPP synthetase, putative / farnesyltranstransferase, putative, EC 2.5.1.10, 2.5.1.1, 2.5.1.29
   Dimethylallyl diphosphate + Isopentenyl diphosphate -> Pyrophosphate_c + Geranyl diphosphate  (cytosol)
   Genes: CHLREDRAFT_137019 or CHLREDRAFT_195038

3. geranylgeranyl pyrophosphate synthase, putative / GGPP synthetase, putative / farnesyltranstransferase, putative, EC 2.5.1.10, 2.5.1.1, 2.5.1.29
   Geranyl diphosphate + Isopentenyl diphosphate -> Pyrophosphate_c + trans,trans-Farnesyl diphosphate  (cytosol)
   Genes: CHLREDRAFT_137019 or CHLREDRAFT_195038

4. dehydrodolichyl diphosphate synthase / DEDOL-PP synthase (DPS), EC 2.5.1.31
   trans,trans-Farnesyl diphosphate + Isopentenyl diphosphate <-> trans,trans,cis-Geranylgeranyl diphosphate + Pyrophosphate_c  (cytosol)
   Genes: CHLREDRAFT_112385 or CHLREDRAFT_121674

5. dehydrodolichyl diphosphate synthase / DEDOL-PP synthase (DPS), EC 2.5.1.31
   trans,trans,cis-Geranylgeranyl diphosphate + 7 Isopentenyl diphosphate -> di-trans,poly-cis-Undecaprenyl diphosphate + 7 Pyrophosphate_c  (cytosol)
   Genes: CHLREDRAFT_121674

6. geranylgeranyl pyrophosphate synthase, putative / GGPP synthetase, putative / farnesyltranstransferase, putative, EC 2.5.1.10, 2.5.1.1, 2.5.1.29
   trans,trans-Farnesyl diphosphate + Isopentenyl diphosphate -> Pyrophosphate_c + Geranylgeranyl diphosphate  (cytosol)
   Genes: CHLREDRAFT_195038

7. farnesyl-diphosphate farnesyltransferase 1 / squalene synthase 1 (SQS1), EC 2.5.1.21
   2 trans,trans-Farnesyl diphosphate + NADPH + H+_c -> Squalene + 2 Pyrophosphate_c + NADP+  (cytosol)
   Genes: CHLREDRAFT_99438

8. squalene monooxygenase, putative / squalene epoxidase, putative, EC 1.14.99.7
   Squalene + Reduced acceptor + Oxygen_c -> (S)-2,3-Epoxysqualene + Acceptor + H2O_c  (cytosol)
   Genes: At1g58440 or At2g22830 or At4g37760 or At5g24140 or At5g24150 or At5g24160

9. strictosidine synthase family protein, EC 4.3.3.2
   Tryptamine + Secologanin -> 3-alpha(S)-Strictosidine + H2O_c  (cytosol)
   Genes: At1g74000 or At1g74010 or At1g74020